Pathway: Glycerolipid metabolism - Chlamydia trachomatis L2b/CV204
KEGG pathway ctrv00561
Organism: Chlamydia trachomatis L2b/CV204 (Prokaryotes > Bacteria > Chlamydiota > Chlamydia)
Projected from a reference pathway through KEGG orthologs, so not all of it need apply to this organism.
Class: Metabolism > Lipid metabolism

Triacylglycerol biosynthesis (module M00089, partly present)
1) sn-Glycerol 3-phosphate => 1-Acyl-sn-glycerol 3-phosphate. sn-Glycerol 3-phosphate + Acyl-CoA <=> 1-Acyl-sn-glycerol 3-phosphate + CoA (R00851, EC 2.3.1.15). Catalysed by glycerol-3-phosphate O-acyltransferase: L2BCV204_00857.
2) 1-Acyl-sn-glycerol 3-phosphate => Phosphatidate. Phosphatidate + CoA <=> 1-Acyl-sn-glycerol 3-phosphate + Acyl-CoA (R02241, EC 2.3.1.51). Catalysed by 1-acyl-sn-glycerol-3-phosphate acyltransferase: L2BCV204_00472, L2BCV204_00823.
3) Phosphatidate => 1,2-Diacyl-sn-glycerol. Reaction R02239. No gene is listed for this step.
4) 1,2-Diacyl-sn-glycerol => Triacylglycerol. Reaction R02251. No gene is listed for this step.

Further reactions
* Acyl-[acyl-carrier protein] => Acyl phosphate. Acyl-[acyl-carrier protein] + Orthophosphate <=> Acyl phosphate + Acyl-carrier protein (R12240, EC 2.3.1.274). Catalysed by phosphate acyltransferase: L2BCV204_00862.
